One subsystem of output_orthofinder_from_CFT073 (PaulineGHG/aucomana), a genome-scale metabolic model of an organism or community that the file does not name: 3 reactions and 4 genes.

- H+ + ATP + sulfate ⇌ adenosine 5'-phosphosulfate + diphosphate in the cytosol. Sulfate adenylyltransferase, encoded by (UTI89_C3122) or (UTI89_C3123).
- adenosine 5'-phosphosulfate + ATP → H+ + 3'-phosphoadenylyl-sulfate + ADP in the cytosol. Adenylylsulfate kinase, encoded by UTI89_C3121.
- 3'-phosphoadenylyl-sulfate + a reduced thioredoxin → adenosine 3',5'-bisphosphate + an oxidized thioredoxin + sulfite + 2 H+ in the cytosol. Phosphoadenosine phosphosulfate reductase, encoded by UTI89_C3126.

Genes: UTI89_C3126, UTI89_C3121, UTI89_C3122, UTI89_C3123

Subsystem: PWY1ZNC-1